1260222.3 (emmamglass/PATHGENN): Chloroalkane and chloroalkene degradation
Organism: Chlamydia trachomatis IU824
3 reactions and 1 gene.
The model file names no subsystems; reactions are grouped by the subsystem or pathway that their identifiers have in BiGG, VMH, KEGG or MetaCyc, so a group may be only a fragment of its pathway.
Gene identifiers with a prefix, such as dia:Dtpsy_1592, appear to be sequence matches in KEGG and can belong to other species.

- cis-1,3-Dichloropropene + H2O <=> cis-3-Chloro-2-propene-1-ol + H+ + Cl- in the cytosol. cis-1,3-Dichloropropene chlorohydrolase (EC 3.8.1.5), encoded by dia:Dtpsy_1592.
- Dutch liquid + H2O <=> 2-Chloroethanol + H+ + Cl- in the cytosol. 1,2-Dichloroethane halidohydrolase (EC 3.8.1.5), encoded by dia:Dtpsy_1592.
- trans-1,3-Dichloropropene + H2O <=> trans-3-Chloro-2-propene-1-ol + H+ + Cl- in the cytosol. trans-1,3-Dichloropropene chlorohydrolase (EC 3.8.1.5), encoded by dia:Dtpsy_1592.